biomass (danielpgp1012/Systems-Biology): Reactions with no subsystem (part 1 of 3)
Organism: Escherichia coli str. K-12 substr. MG1655
253 reactions.

- 2 3-Phospho-D-glycerate + L-Aspartate + 16 ATP + CO2 + D-Erythrose 4-phosphate + 3 L-Glutamate + 10 H2O + 4 NAD+ + 4 Ammonium + 2 Phosphoenolpyruvate + alpha-D-Ribose 5-phosphate → 10-Formyltetrahydrofolate + 12 ADP + 2 2-Oxoglutarate + 4 AMP + Fumarate + Glycine + Glycolate + 28 H+ + 4 NADH + 18 Phosphate + 4 Diphosphate + Pyruvate in the cytosol. LMPD_1_10fthf_c, no gene assigned.
- 2-Oxoglutarate + 26 ATP + D-Erythrose 4-phosphate + 16 Flavodoxin reduced + 8 Glyceraldehyde 3-phosphate + 24 H+ + 8 NADH + 9 NADPH + 2 Phosphoenolpyruvate + 7 Pyruvate → 2-Demethylmenaquinol 8 + 25 ADP + AMP + 10 CO2 + 16 flavodoxin semi oxidized + 17 H2O + 8 NAD+ + 9 NADP+ + 4 Phosphate + 17 Diphosphate in the cytosol. LMPD_5_2dmmql8_c, no gene assigned.
- 2-Oxoglutarate + 29 ATP + D-Erythrose 4-phosphate + 16 Flavodoxin reduced + Formate + 8 Glyceraldehyde 3-phosphate + 25 H+ + 9 NADH + 10 NADPH + 2 Phosphoenolpyruvate + 7 Pyruvate + alpha-D-Ribose 5-phosphate → 26 ADP + 3 AMP + 10 CO2 + 16 flavodoxin semi oxidized + 15 H2O + Menaquinol 8 + (2R,4S)-2-methyl-2,3,3,4-tetrahydroxytetrahydrofuran + 9 NAD+ + 10 NADP+ + 6 Phosphate + 19 Diphosphate in the cytosol. LMPD_153_mql8_c, no gene assigned.
- 2 3-Phospho-D-glycerate + Acetyl-CoA + 3 L-Aspartate + 18 ATP + 2 Formate + 2 L-Glutamate + 2 H2O + 2 NAD+ + 5 NADPH + 2 Ammonium + 2 Pyruvate + alpha-D-Ribose 5-phosphate + Sulfate + Reduced thioredoxin → Acetate + 12 ADP + 2 2-Oxoglutarate + 6 AMP + 2 CO2 + 2 CoA + 2 Fumarate + 9 H+ + 2 NADH + 5 NADP+ + 14 Phosphate + 5 Diphosphate + Oxidized thioredoxin in the cytosol. LMPD_24_accoa_c, no gene assigned.
- 2 3-Phospho-D-glycerate + Acetyl-CoA + 3 L-Aspartate + 20 ATP + 2 Formate + 2 L-Glutamate + 2 H2O + 2 NAD+ + 5 NADPH + 2 Ammonium + 2 Pyruvate + alpha-D-Ribose 5-phosphate + Sulfate + Reduced thioredoxin → Acetate + 16 ADP + 2 2-Oxoglutarate + 4 AMP + 2 CO2 + 2 CoA + 2 Fumarate + 9 H+ + 2 NADH + 5 NADP+ + 14 Phosphate + 5 Diphosphate + Oxidized thioredoxin in the cytosol. LMPD_25_accoa_c, no gene assigned.
- L-Glutamate + Pyruvate → 2-Oxoglutarate + L-Alanine in the cytosol. LMPD_30_ala-L_c, no gene assigned.
- 17 ATP + Fe2+ + 6 Flavodoxin reduced + 3 Glyceraldehyde 3-phosphate + 8 L-Glutamate + 25 H+ + 3 NADH + 11 NADPH + O2 + Protoporphyrin + 3 Pyruvate → 9 ADP + 8 AMP + 9 CO2 + 6 flavodoxin semi oxidized + 15 H2O + Heme O + 3 NAD+ + 11 NADP+ + 4 Ammonium + 14 Diphosphate + Protoporphyrinogen IX in the cytosol. LMPD_124_hemeO_c, no gene assigned.
- 21 ATP + Fe2+ + 6 Flavodoxin reduced + 3 Glyceraldehyde 3-phosphate + 8 L-Glutamate + 23 H+ + 3 NADH + 11 NADPH + Protoporphyrin + 3 Pyruvate + 2 alpha-D-Ribose 5-phosphate → 2 5'-deoxyribose + 9 ADP + 12 AMP + 9 CO2 + 6 flavodoxin semi oxidized + 9 H2O + Heme O + 3 NAD+ + 11 NADP+ + 4 Ammonium + 2 Phosphate + 18 Diphosphate + Protoporphyrinogen IX in the cytosol. LMPD_125_hemeO_c, no gene assigned.
- L-Aspartate + 2 ATP + L-Glutamate + 3 H+ + 3 NADPH + Pyruvate → 2 ADP + 2-Oxoglutarate + CO2 + L-Isoleucine + 3 NADP+ + Ammonium + 2 Phosphate in the cytosol. LMPD_128_ile-L_c, no gene assigned.
- Acetyl-CoA + L-Glutamate + H+ + NAD+ + NADPH + 2 Pyruvate → 2-Oxoglutarate + 2 CO2 + CoA + L-Leucine + NADH + NADP+ in the cytosol. LMPD_129_leu-L_c, no gene assigned.
- L-Aspartate + ATP + L-Glutamate + 2 H+ + 2 NADPH + Pyruvate + Succinyl-CoA → ADP + 2-Oxoglutarate + CO2 + CoA + L-Lysine + 2 NADP+ + Phosphate + Succinate in the cytosol. LMPD_134_lys-L_c, no gene assigned.
- 2 3-Phospho-D-glycerate + 2 Acetyl-CoA + 3 L-Aspartate + 19 ATP + 2 Formate + 2 L-Glutamate + 3 H2O + 2 NAD+ + 5 NADPH + 2 Ammonium + 2 Pyruvate + alpha-D-Ribose 5-phosphate + Sulfate + Reduced thioredoxin → Acetate + 13 ADP + 2 2-Oxoglutarate + 6 AMP + CO2 + 2 CoA + 2 Fumarate + 11 H+ + Malonyl-CoA + 2 NADH + 5 NADP+ + 15 Phosphate + 5 Diphosphate + Oxidized thioredoxin in the cytosol. LMPD_135_malcoa_c, no gene assigned.
- 2 3-Phospho-D-glycerate + 2 Acetyl-CoA + 3 L-Aspartate + 21 ATP + 2 Formate + 2 L-Glutamate + 3 H2O + 2 NAD+ + 5 NADPH + 2 Ammonium + 2 Pyruvate + alpha-D-Ribose 5-phosphate + Sulfate + Reduced thioredoxin → Acetate + 17 ADP + 2 2-Oxoglutarate + 4 AMP + CO2 + 2 CoA + 2 Fumarate + 11 H+ + Malonyl-CoA + 2 NADH + 5 NADP+ + 15 Phosphate + 5 Diphosphate + Oxidized thioredoxin in the cytosol. LMPD_136_malcoa_c, no gene assigned.
- 4 Acetyl-CoA [cytosol] + 2 L-Aspartate [cytosol] + 22 ATP [cytosol] + 4 D-Fructose 6-phosphate [cytosol] + 6 L-Glutamate [cytosol] + 4 H2O [cytosol] + 6 NADPH [cytosol] + 4 Ammonium [cytosol] + 2 Phosphoenolpyruvate [cytosol] + 4 Pyruvate [cytosol] + 2 Succinyl-CoA [cytosol] + 2 H2O [periplasm] → 22 ADP [cytosol] + 4 2-Oxoglutarate [cytosol] + 6 CoA [cytosol] + 18 H+ [cytosol] + 6 NADP+ [cytosol] + 20 Phosphate [cytosol] + 4 Diphosphate [cytosol] + 2 Succinate [cytosol] + two linked disacharide tripeptide murein units (uncrosslinked, middle of chain) [periplasm]. LMPD_154_murein3p3p_p, no gene assigned.
- 4 Acetyl-CoA [cytosol] + 2 L-Aspartate [cytosol] + 22 ATP [cytosol] + 4 D-Fructose 6-phosphate [cytosol] + 10 L-Glutamate [cytosol] + 2 H2O [cytosol] + 6 NADPH [cytosol] + 4 Ammonium [cytosol] + 2 Phosphoenolpyruvate [cytosol] + 8 Pyruvate [cytosol] + 2 Succinyl-CoA [cytosol] + H2O [periplasm] → 22 ADP [cytosol] + 8 2-Oxoglutarate [cytosol] + 6 CoA [cytosol] + 18 H+ [cytosol] + 6 NADP+ [cytosol] + 20 Phosphate [cytosol] + 4 Diphosphate [cytosol] + 2 Succinate [cytosol] + D-Alanine [periplasm] + D-Alanyl-D-alanine [periplasm] + two disacharide linked murein units, tripeptide crosslinked tetrapeptide (A2pm->D-ala) (middle of chain) [periplasm]. LMPD_155_murein3px4p_p, no gene assigned.
- 4 Acetyl-CoA [cytosol] + 2 L-Aspartate [cytosol] + 22 ATP [cytosol] + 4 D-Fructose 6-phosphate [cytosol] + 10 L-Glutamate [cytosol] + 2 H2O [cytosol] + 6 NADPH [cytosol] + 4 Ammonium [cytosol] + 2 Phosphoenolpyruvate [cytosol] + 8 Pyruvate [cytosol] + 2 Succinyl-CoA [cytosol] + 2 H2O [periplasm] → 22 ADP [cytosol] + 8 2-Oxoglutarate [cytosol] + 6 CoA [cytosol] + 18 H+ [cytosol] + 6 NADP+ [cytosol] + 20 Phosphate [cytosol] + 4 Diphosphate [cytosol] + 2 Succinate [cytosol] + 2 D-Alanine [periplasm] + two linked disacharide tetrapeptide murein units (uncrosslinked, middle of chain) [periplasm]. LMPD_156_murein4p4p_p, no gene assigned.
- 4 Acetyl-CoA [cytosol] + 2 L-Aspartate [cytosol] + 22 ATP [cytosol] + 4 D-Fructose 6-phosphate [cytosol] + 10 L-Glutamate [cytosol] + 2 H2O [cytosol] + 6 NADPH [cytosol] + 4 Ammonium [cytosol] + 2 Phosphoenolpyruvate [cytosol] + 8 Pyruvate [cytosol] + 2 Succinyl-CoA [cytosol] + H2O [periplasm] → 22 ADP [cytosol] + 8 2-Oxoglutarate [cytosol] + 6 CoA [cytosol] + 18 H+ [cytosol] + 6 NADP+ [cytosol] + 20 Phosphate [cytosol] + 4 Diphosphate [cytosol] + 2 Succinate [cytosol] + 2 D-Alanine [periplasm] + two disacharide linked murein units, tetrapeptide corsslinked tetrapeptide (A2pm->D-ala) (middle of chain) [periplasm]. LMPD_157_murein4px4p_p, no gene assigned.
- 6 Acetyl-CoA [cytosol] + 3 L-Aspartate [cytosol] + 33 ATP [cytosol] + 6 D-Fructose 6-phosphate [cytosol] + 15 L-Glutamate [cytosol] + 3 H2O [cytosol] + 9 NADPH [cytosol] + 6 Ammonium [cytosol] + 3 Phosphoenolpyruvate [cytosol] + 12 Pyruvate [cytosol] + 3 Succinyl-CoA [cytosol] + H2O [periplasm] → 33 ADP [cytosol] + 12 2-Oxoglutarate [cytosol] + 9 CoA [cytosol] + 27 H+ [cytosol] + 9 NADP+ [cytosol] + 30 Phosphate [cytosol] + 6 Diphosphate [cytosol] + 3 Succinate [cytosol] + 3 D-Alanine [periplasm] + three disacharide linked murein units (tetrapeptide crosslinked tetrapeptide (A2pm->D-ala) & tetrapeptide corsslinked tetrapeptide (A2pm->D-ala)) (middle of chain) [periplasm]. LMPD_158_murein4px4px4p_p, no gene assigned.
- D-Erythrose 4-phosphate + Glyceraldehyde 3-phosphate + L-Glutamate + 3 NAD+ + O2 + Pyruvate → 2-Oxoglutarate + 2 CO2 + 4 H+ + H2O + Hydrogen peroxide + 3 NADH + Phosphate + Pyridoxal 5'-phosphate in the cytosol. LMPD_222_pydx5p_c, no gene assigned.
- D-Erythrose 4-phosphate + Glyceraldehyde 3-phosphate + L-Glutamate + 4 NAD+ + Pyruvate → 2-Oxoglutarate + 2 CO2 + 5 H+ + H2O + 4 NADH + Phosphate + Pyridoxal 5'-phosphate in the cytosol. LMPD_223_pydx5p_c, no gene assigned.
- 3 3-Phospho-D-glycerate + 31 ATP + D-Erythrose 4-phosphate + 16 Flavodoxin reduced + 8 Glyceraldehyde 3-phosphate + 3 L-Glutamate + 16 H+ + 8 NADH + 9 NADPH + 1.5 O2 + 2 Phosphoenolpyruvate + 7 Pyruvate + 3 alpha-D-Ribose 5-phosphate → 25 ADP + 3 2-Oxoglutarate + 6 AMP + 9 CO2 + 16 flavodoxin semi oxidized + 3 Glycine + 7 H2O + 3 (2R,4S)-2-methyl-2,3,3,4-tetrahydroxytetrahydrofuran + 8 NAD+ + 9 NADP+ + 10 Phosphate + 22 Diphosphate + Ubiquinol-8 in the cytosol. LMPD_224_q8h2_c, no gene assigned.
- 3 3-Phospho-D-glycerate + 33 ATP + D-Erythrose 4-phosphate + 16 Flavodoxin reduced + 8 Glyceraldehyde 3-phosphate + 3 L-Glutamate + 13 H+ + 7 NADH + 9 NADPH + O2 + 2 Phosphoenolpyruvate + 7 Pyruvate + 3 alpha-D-Ribose 5-phosphate → 27 ADP + 3 2-Oxoglutarate + 6 AMP + 9 CO2 + 16 flavodoxin semi oxidized + 3 Glycine + 4 H2O + 3 (2R,4S)-2-methyl-2,3,3,4-tetrahydroxytetrahydrofuran + 7 NAD+ + 9 NADP+ + 12 Phosphate + 22 Diphosphate + Ubiquinol-8 in the cytosol. LMPD_225_q8h2_c, no gene assigned.
- 3 3-Phospho-D-glycerate + 37 ATP + D-Erythrose 4-phosphate + 16 Flavodoxin reduced + 8 Glyceraldehyde 3-phosphate + 3 L-Glutamate + 7 H+ + 2 H2O + 5 NADH + 9 NADPH + 2 Phosphoenolpyruvate + 7 Pyruvate + 3 alpha-D-Ribose 5-phosphate → 31 ADP + 3 2-Oxoglutarate + 6 AMP + 9 CO2 + 16 flavodoxin semi oxidized + 3 Glycine + 3 (2R,4S)-2-methyl-2,3,3,4-tetrahydroxytetrahydrofuran + 5 NAD+ + 9 NADP+ + 16 Phosphate + 22 Diphosphate + Ubiquinol-8 in the cytosol. LMPD_226_q8h2_c, no gene assigned.
- 34 ATP + D-Erythrose 4-phosphate + 16 Flavodoxin reduced + 3 Formate + 8 Glyceraldehyde 3-phosphate + 25 H+ + 11 NADH + 12 NADPH + 1.5 O2 + 2 Phosphoenolpyruvate + 7 Pyruvate + 3 alpha-D-Ribose 5-phosphate → 28 ADP + 6 AMP + 9 CO2 + 16 flavodoxin semi oxidized + 10 H2O + 3 (2R,4S)-2-methyl-2,3,3,4-tetrahydroxytetrahydrofuran + 11 NAD+ + 12 NADP+ + 10 Phosphate + 22 Diphosphate + Ubiquinol-8 in the cytosol. LMPD_227_q8h2_c, no gene assigned.
- 36 ATP + D-Erythrose 4-phosphate + 16 Flavodoxin reduced + 3 Formate + 8 Glyceraldehyde 3-phosphate + 19 H+ + 10 NADH + 12 NADPH + O2 + 2 Phosphoenolpyruvate + 7 Pyruvate + 3 alpha-D-Ribose 5-phosphate → 33 ADP + 3 AMP + 9 CO2 + 16 flavodoxin semi oxidized + 7 H2O + 3 (2R,4S)-2-methyl-2,3,3,4-tetrahydroxytetrahydrofuran + 10 NAD+ + 12 NADP+ + 15 Phosphate + 19 Diphosphate + Ubiquinol-8 in the cytosol. LMPD_228_q8h2_c, no gene assigned.
- 36 ATP + D-Erythrose 4-phosphate + 16 Flavodoxin reduced + 3 Formate + 8 Glyceraldehyde 3-phosphate + 22 H+ + 10 NADH + 12 NADPH + O2 + 2 Phosphoenolpyruvate + 7 Pyruvate + 3 alpha-D-Ribose 5-phosphate → 30 ADP + 6 AMP + 9 CO2 + 16 flavodoxin semi oxidized + 7 H2O + 3 (2R,4S)-2-methyl-2,3,3,4-tetrahydroxytetrahydrofuran + 10 NAD+ + 12 NADP+ + 12 Phosphate + 22 Diphosphate + Ubiquinol-8 in the cytosol. LMPD_229_q8h2_c, no gene assigned.
- 40 ATP + D-Erythrose 4-phosphate + 16 Flavodoxin reduced + 3 Formate + 8 Glyceraldehyde 3-phosphate + 13 H+ + 8 NADH + 12 NADPH + 2 Phosphoenolpyruvate + 7 Pyruvate + 3 alpha-D-Ribose 5-phosphate → 37 ADP + 3 AMP + 9 CO2 + 16 flavodoxin semi oxidized + H2O + 3 (2R,4S)-2-methyl-2,3,3,4-tetrahydroxytetrahydrofuran + 8 NAD+ + 12 NADP+ + 19 Phosphate + 19 Diphosphate + Ubiquinol-8 in the cytosol. LMPD_230_q8h2_c, no gene assigned.
- 40 ATP + D-Erythrose 4-phosphate + 16 Flavodoxin reduced + 3 Formate + 8 Glyceraldehyde 3-phosphate + 16 H+ + 8 NADH + 12 NADPH + 2 Phosphoenolpyruvate + 7 Pyruvate + 3 alpha-D-Ribose 5-phosphate → 34 ADP + 6 AMP + 9 CO2 + 16 flavodoxin semi oxidized + H2O + 3 (2R,4S)-2-methyl-2,3,3,4-tetrahydroxytetrahydrofuran + 8 NAD+ + 12 NADP+ + 16 Phosphate + 22 Diphosphate + Ubiquinol-8 in the cytosol. LMPD_231_q8h2_c, no gene assigned.
- 6 3-Phospho-D-glycerate + 70 ATP + 2 D-Erythrose 4-phosphate + 32 Flavodoxin reduced + 16 Glyceraldehyde 3-phosphate + 6 L-Glutamate + 20 H+ + 12 NADH + 18 NADPH + O2 + 4 Phosphoenolpyruvate + 14 Pyruvate + 6 alpha-D-Ribose 5-phosphate → 58 ADP + 6 2-Oxoglutarate + 12 AMP + 18 CO2 + 32 flavodoxin semi oxidized + 6 Glycine + 2 H2O + 6 (2R,4S)-2-methyl-2,3,3,4-tetrahydroxytetrahydrofuran + 12 NAD+ + 18 NADP+ + 28 Phosphate + 44 Diphosphate + 2 Ubiquinol-8 in the cytosol. LMPD_232_q8h2_c, no gene assigned.
- 76 ATP + 2 D-Erythrose 4-phosphate + 32 Flavodoxin reduced + 6 Formate + 16 Glyceraldehyde 3-phosphate + 32 H+ + 18 NADH + 24 NADPH + O2 + 4 Phosphoenolpyruvate + 14 Pyruvate + 6 alpha-D-Ribose 5-phosphate → 70 ADP + 6 AMP + 18 CO2 + 32 flavodoxin semi oxidized + 8 H2O + 6 (2R,4S)-2-methyl-2,3,3,4-tetrahydroxytetrahydrofuran + 18 NAD+ + 24 NADP+ + 34 Phosphate + 38 Diphosphate + 2 Ubiquinol-8 in the cytosol. LMPD_233_q8h2_c, no gene assigned.
- 76 ATP + 2 D-Erythrose 4-phosphate + 32 Flavodoxin reduced + 6 Formate + 16 Glyceraldehyde 3-phosphate + 38 H+ + 18 NADH + 24 NADPH + O2 + 4 Phosphoenolpyruvate + 14 Pyruvate + 6 alpha-D-Ribose 5-phosphate → 64 ADP + 12 AMP + 18 CO2 + 32 flavodoxin semi oxidized + 8 H2O + 6 (2R,4S)-2-methyl-2,3,3,4-tetrahydroxytetrahydrofuran + 18 NAD+ + 24 NADP+ + 28 Phosphate + 44 Diphosphate + 2 Ubiquinol-8 in the cytosol. LMPD_234_q8h2_c, no gene assigned.
- 2 3-Phospho-D-glycerate + Acetyl-CoA + 14 ATP + D-Erythrose 4-phosphate + Glyceraldehyde 3-phosphate + 3 L-Glutamate + 4 H2O + 4 NAD+ + 5 NADPH + 2 Ammonium + 2 Phosphoenolpyruvate + Pyruvate + 2 alpha-D-Ribose 5-phosphate + Sulfate + Reduced thioredoxin → p-Cresol + 5'-deoxyribose + Acetate + 8 ADP + 3 2-Oxoglutarate + L-Alanine + 6 AMP + 3 CO2 + CoA + 2 Formate + 13 H+ + 4 NADH + 5 NADP+ + 14 Phosphate + 6 Diphosphate + Thiamine diphosphate + Oxidized thioredoxin in the cytosol. LMPD_247_thmpp_c, no gene assigned.
- 3-Phospho-D-glycerate + L-Aspartate + 17 ATP + CO2 + D-Erythrose 4-phosphate + Formate + 2 L-Glutamate + 8 H2O + 2 NAD+ + 2 NADPH + 4 Ammonium + 2 Phosphoenolpyruvate + alpha-D-Ribose 5-phosphate → 5-Methyltetrahydrofolate + 13 ADP + 2-Oxoglutarate + 4 AMP + Fumarate + Glycolate + 23 H+ + 2 NADH + 2 NADP+ + 18 Phosphate + 4 Diphosphate + Pyruvate in the cytosol. LMPD_22_5mthf_c, no gene assigned.
- 2 3-Phospho-D-glycerate + Acetyl-CoA + 15 ATP + D-Erythrose 4-phosphate + Glyceraldehyde 3-phosphate + 3 L-Glutamate + 4 H2O + 4 NAD+ + 5 NADPH + 2 Ammonium + 2 Phosphoenolpyruvate + Pyruvate + 2 alpha-D-Ribose 5-phosphate + Sulfate + Reduced thioredoxin → p-Cresol + 5'-deoxyribose + Acetate + 10 ADP + 3 2-Oxoglutarate + L-Alanine + 5 AMP + 3 CO2 + CoA + 2 Formate + 13 H+ + 4 NADH + 5 NADP+ + 14 Phosphate + 6 Diphosphate + Thiamine diphosphate + Oxidized thioredoxin in the cytosol. LMPD_248_thmpp_c, no gene assigned.
- 3-Phospho-D-glycerate + L-Aspartate + 18 ATP + CO2 + D-Erythrose 4-phosphate + Formate + 2 L-Glutamate + 8 H2O + 2 NAD+ + 2 NADPH + 4 Ammonium + 2 Phosphoenolpyruvate + alpha-D-Ribose 5-phosphate → 5-Methyltetrahydrofolate + 15 ADP + 2-Oxoglutarate + 3 AMP + Fumarate + Glycolate + 23 H+ + 2 NADH + 2 NADP+ + 18 Phosphate + 4 Diphosphate + Pyruvate in the cytosol. LMPD_23_5mthf_c, no gene assigned.
- 33 ATP + 22 Flavodoxin reduced + 11 Glyceraldehyde 3-phosphate + 33 H+ + 11 NADH + 11 NADPH + 11 Pyruvate → 33 ADP + 11 CO2 + 22 flavodoxin semi oxidized + 22 H2O + 11 NAD+ + 11 NADP+ + 21 Diphosphate + Undecaprenyl diphosphate in the cytosol. LMPD_252_udcpdp_c, no gene assigned.
- L-Glutamate + 2 H+ + NADPH + 2 Pyruvate → 2-Oxoglutarate + CO2 + H2O + NADP+ + L-Valine in the cytosol. LMPD_254_val-L_c, no gene assigned.
- 3-Phospho-D-glycerate [cytosol] + 2 L-Aspartate [cytosol] + 11 ATP [cytosol] + CO2 [cytosol] + Formate [cytosol] + L-Glutamate [cytosol] + 4 H2O [cytosol] + NAD+ [cytosol] + NADP+ [cytosol] + 2 Ammonium [cytosol] + alpha-D-Ribose 5-phosphate [cytosol] + Cob(I)alamin [periplasm] → Adenosylcobalamin [cytosol] + 8 ADP [cytosol] + 2-Oxoglutarate [cytosol] + 3 AMP [cytosol] + 2 Fumarate [cytosol] + 15 H+ [cytosol] + NADH [cytosol] + NADPH [cytosol] + 11 Phosphate [cytosol] + Diphosphate [cytosol] + Inorganic triphosphate [cytosol]. LMPD_28_adocbl_c, no gene assigned.
- 3-Phospho-D-glycerate [cytosol] + 2 L-Aspartate [cytosol] + 12 ATP [cytosol] + CO2 [cytosol] + Formate [cytosol] + L-Glutamate [cytosol] + 4 H2O [cytosol] + NAD+ [cytosol] + NADP+ [cytosol] + 2 Ammonium [cytosol] + alpha-D-Ribose 5-phosphate [cytosol] + Cob(I)alamin [periplasm] → Adenosylcobalamin [cytosol] + 10 ADP [cytosol] + 2-Oxoglutarate [cytosol] + 2 AMP [cytosol] + 2 Fumarate [cytosol] + 15 H+ [cytosol] + NADH [cytosol] + NADPH [cytosol] + 11 Phosphate [cytosol] + Diphosphate [cytosol] + Inorganic triphosphate [cytosol]. LMPD_29_adocbl_c, no gene assigned.
- 2 3-Phospho-D-glycerate + Acetyl-CoA + 3 L-Aspartate + 14 ATP + CO2 + 2 Formate + 2 L-Glutamate + 4 H2O + NAD+ + 5 NADPH + Ammonium + alpha-D-Ribose 5-phosphate + Sulfate + Succinyl-CoA + Reduced thioredoxin → Acetate + 9 ADP + 2 2-Oxoglutarate + S-Adenosyl-L-methionine + 5 AMP + 2 CoA + 2 Fumarate + 12 H+ + NADH + 5 NADP+ + 16 Phosphate + 3 Diphosphate + Pyruvate + Succinate + Oxidized thioredoxin in the cytosol. LMPD_31_amet_c, no gene assigned.
- 2 3-Phospho-D-glycerate + Acetyl-CoA + 3 L-Aspartate + 16 ATP + CO2 + 2 Formate + 2 L-Glutamate + 4 H2O + NAD+ + 5 NADPH + Ammonium + alpha-D-Ribose 5-phosphate + Sulfate + Succinyl-CoA + Reduced thioredoxin → Acetate + 13 ADP + 2 2-Oxoglutarate + S-Adenosyl-L-methionine + 3 AMP + 2 CoA + 2 Fumarate + 12 H+ + NADH + 5 NADP+ + 16 Phosphate + 3 Diphosphate + Pyruvate + Succinate + Oxidized thioredoxin in the cytosol. LMPD_32_amet_c, no gene assigned.
- 8 3-Phospho-D-glycerate + 4 Acetyl-CoA + 4 L-Aspartate + 62 ATP + 4 CO2 + 4 Formate + 8 L-Glutamate + 21 H2O + Molybdate + 8 NAD+ + 8 NADPH + 12 Ammonium + 4 alpha-D-Ribose 5-phosphate + 4 Sulfate + 4 Reduced thioredoxin → 4 Acetate + 36 ADP + 8 2-Oxoglutarate + 4 L-Alanine + 26 AMP + bis-molybdopterin guanine dinucleotide + 4 CoA + 4 Fumarate + 64 H+ + 8 NADH + 8 NADP+ + 52 Phosphate + 22 Diphosphate + 4 Oxidized thioredoxin in the cytosol. LMPD_37_bmocogdp_c, no gene assigned.
- 8 3-Phospho-D-glycerate + 4 Acetyl-CoA + 4 L-Aspartate + 70 ATP + 4 CO2 + 4 Formate + 8 L-Glutamate + 21 H2O + Molybdate + 8 NAD+ + 8 NADPH + 12 Ammonium + 4 alpha-D-Ribose 5-phosphate + 4 Sulfate + 4 Reduced thioredoxin → 4 Acetate + 52 ADP + 8 2-Oxoglutarate + 4 L-Alanine + 18 AMP + bis-molybdopterin guanine dinucleotide + 4 CoA + 4 Fumarate + 64 H+ + 8 NADH + 8 NADP+ + 52 Phosphate + 22 Diphosphate + 4 Oxidized thioredoxin in the cytosol. LMPD_38_bmocogdp_c, no gene assigned.
- 4 3-Phospho-D-glycerate [cytosol] + 5 Acetyl-CoA [cytosol] + 3 L-Aspartate [cytosol] + 24 ATP [cytosol] + 2 CO2 [cytosol] + 2 Formate [cytosol] + 4 L-Glutamate [cytosol] + 11 H2O [cytosol] + 2 NAD+ [cytosol] + 12 NADPH [cytosol] + Ammonium [cytosol] + 3 alpha-D-Ribose 5-phosphate [cytosol] + 2 Sulfate [cytosol] + Succinyl-CoA [cytosol] + 2 Reduced thioredoxin [cytosol] → 5'-deoxyribose [cytosol] + 2 Acetate [cytosol] + 13 ADP [cytosol] + 4 2-Oxoglutarate [cytosol] + S-Adenosyl-4-methylthio-2-oxobutanoate [cytosol] + 11 AMP [cytosol] + Biotin [cytosol] + 6 CoA [cytosol] + 2 Fumarate [cytosol] + Glycine [cytosol] + 17 H+ [cytosol] + (2R,4S)-2-methyl-2,3,3,4-tetrahydroxytetrahydrofuran [cytosol] + 2 NADH [cytosol] + 12 NADP+ [cytosol] + 26 Phosphate [cytosol] + 8 Diphosphate [cytosol] + Pyruvate [cytosol] + Succinate [cytosol] + 2 Oxidized thioredoxin [cytosol] + Methanol [periplasm]. LMPD_39_btn_c, no gene assigned.
- 4 3-Phospho-D-glycerate [cytosol] + 5 Acetyl-CoA [cytosol] + 3 L-Aspartate [cytosol] + 25 ATP [cytosol] + 2 CO2 [cytosol] + 2 Formate [cytosol] + 4 L-Glutamate [cytosol] + 12 H2O [cytosol] + 2 NAD+ [cytosol] + 12 NADPH [cytosol] + Ammonium [cytosol] + 3 alpha-D-Ribose 5-phosphate [cytosol] + 2 Sulfate [cytosol] + Succinyl-CoA [cytosol] + 2 Reduced thioredoxin [cytosol] → 5'-deoxyribose [cytosol] + 2 Acetate [cytosol] + 14 ADP [cytosol] + 4 2-Oxoglutarate [cytosol] + S-Adenosyl-4-methylthio-2-oxobutanoate [cytosol] + 11 AMP [cytosol] + Biotin [cytosol] + 6 CoA [cytosol] + 2 Fumarate [cytosol] + Glycine [cytosol] + 18 H+ [cytosol] + (2R,4S)-2-methyl-2,3,3,4-tetrahydroxytetrahydrofuran [cytosol] + 2 NADH [cytosol] + 12 NADP+ [cytosol] + 27 Phosphate [cytosol] + 8 Diphosphate [cytosol] + Pyruvate [cytosol] + Succinate [cytosol] + 2 Oxidized thioredoxin [cytosol] + Methanol [periplasm]. LMPD_40_btn_c, no gene assigned.
- 4 3-Phospho-D-glycerate [cytosol] + 5 Acetyl-CoA [cytosol] + 3 L-Aspartate [cytosol] + 27 ATP [cytosol] + 2 CO2 [cytosol] + 2 Formate [cytosol] + 4 L-Glutamate [cytosol] + 11 H2O [cytosol] + 2 NAD+ [cytosol] + 12 NADPH [cytosol] + Ammonium [cytosol] + 3 alpha-D-Ribose 5-phosphate [cytosol] + 2 Sulfate [cytosol] + Succinyl-CoA [cytosol] + 2 Reduced thioredoxin [cytosol] → 5'-deoxyribose [cytosol] + 2 Acetate [cytosol] + 19 ADP [cytosol] + 4 2-Oxoglutarate [cytosol] + S-Adenosyl-4-methylthio-2-oxobutanoate [cytosol] + 8 AMP [cytosol] + Biotin [cytosol] + 6 CoA [cytosol] + 2 Fumarate [cytosol] + Glycine [cytosol] + 17 H+ [cytosol] + (2R,4S)-2-methyl-2,3,3,4-tetrahydroxytetrahydrofuran [cytosol] + 2 NADH [cytosol] + 12 NADP+ [cytosol] + 26 Phosphate [cytosol] + 8 Diphosphate [cytosol] + Pyruvate [cytosol] + Succinate [cytosol] + 2 Oxidized thioredoxin [cytosol] + Methanol [periplasm]. LMPD_41_btn_c, no gene assigned.
- 4 3-Phospho-D-glycerate [cytosol] + 5 Acetyl-CoA [cytosol] + 3 L-Aspartate [cytosol] + 28 ATP [cytosol] + 2 CO2 [cytosol] + 2 Formate [cytosol] + 4 L-Glutamate [cytosol] + 12 H2O [cytosol] + 2 NAD+ [cytosol] + 12 NADPH [cytosol] + Ammonium [cytosol] + 3 alpha-D-Ribose 5-phosphate [cytosol] + 2 Sulfate [cytosol] + Succinyl-CoA [cytosol] + 2 Reduced thioredoxin [cytosol] → 5'-deoxyribose [cytosol] + 2 Acetate [cytosol] + 20 ADP [cytosol] + 4 2-Oxoglutarate [cytosol] + S-Adenosyl-4-methylthio-2-oxobutanoate [cytosol] + 8 AMP [cytosol] + Biotin [cytosol] + 6 CoA [cytosol] + 2 Fumarate [cytosol] + Glycine [cytosol] + 18 H+ [cytosol] + (2R,4S)-2-methyl-2,3,3,4-tetrahydroxytetrahydrofuran [cytosol] + 2 NADH [cytosol] + 12 NADP+ [cytosol] + 27 Phosphate [cytosol] + 8 Diphosphate [cytosol] + Pyruvate [cytosol] + Succinate [cytosol] + 2 Oxidized thioredoxin [cytosol] + Methanol [periplasm]. LMPD_42_btn_c, no gene assigned.
- 6 3-Phospho-D-glycerate [cytosol] + 6 Acetyl-CoA [cytosol] + 8 L-Aspartate [cytosol] + 45 ATP [cytosol] + 4 CO2 [cytosol] + 6 Formate [cytosol] + 6 L-Glutamate [cytosol] + 16 H2O [cytosol] + 3 NAD+ [cytosol] + 17 NADPH [cytosol] + 4 Ammonium [cytosol] + 3 alpha-D-Ribose 5-phosphate [cytosol] + 3 Sulfate [cytosol] + 2 Succinyl-CoA [cytosol] + 3 Reduced thioredoxin [cytosol] → 5'-deoxyribose [cytosol] + 3 Acetate [cytosol] + 30 ADP [cytosol] + 6 2-Oxoglutarate [cytosol] + S-Adenosyl-4-methylthio-2-oxobutanoate [cytosol] + 15 AMP [cytosol] + Biotin [cytosol] + 8 CoA [cytosol] + 6 Fumarate [cytosol] + 39 H+ [cytosol] + L-Methionine [cytosol] + (2R,4S)-2-methyl-2,3,3,4-tetrahydroxytetrahydrofuran [cytosol] + 3 NADH [cytosol] + 17 NADP+ [cytosol] + 51 Phosphate [cytosol] + 9 Diphosphate [cytosol] + 2 Pyruvate [cytosol] + 2 Succinate [cytosol] + 3 Oxidized thioredoxin [cytosol] + 2 H+ [periplasm] + Methanol [periplasm] + 2 Adenine [periplasm]. LMPD_43_btn_c, no gene assigned.
- 6 3-Phospho-D-glycerate [cytosol] + 6 Acetyl-CoA [cytosol] + 8 L-Aspartate [cytosol] + 46 ATP [cytosol] + 4 CO2 [cytosol] + 6 Formate [cytosol] + 6 L-Glutamate [cytosol] + 17 H2O [cytosol] + 3 NAD+ [cytosol] + 17 NADPH [cytosol] + 4 Ammonium [cytosol] + 3 alpha-D-Ribose 5-phosphate [cytosol] + 3 Sulfate [cytosol] + 2 Succinyl-CoA [cytosol] + 3 Reduced thioredoxin [cytosol] → 5'-deoxyribose [cytosol] + 3 Acetate [cytosol] + 31 ADP [cytosol] + 6 2-Oxoglutarate [cytosol] + S-Adenosyl-4-methylthio-2-oxobutanoate [cytosol] + 15 AMP [cytosol] + Biotin [cytosol] + 8 CoA [cytosol] + 6 Fumarate [cytosol] + 40 H+ [cytosol] + L-Methionine [cytosol] + (2R,4S)-2-methyl-2,3,3,4-tetrahydroxytetrahydrofuran [cytosol] + 3 NADH [cytosol] + 17 NADP+ [cytosol] + 52 Phosphate [cytosol] + 9 Diphosphate [cytosol] + 2 Pyruvate [cytosol] + 2 Succinate [cytosol] + 3 Oxidized thioredoxin [cytosol] + 2 H+ [periplasm] + Methanol [periplasm] + 2 Adenine [periplasm]. LMPD_44_btn_c, no gene assigned.
- 6 3-Phospho-D-glycerate [cytosol] + 6 Acetyl-CoA [cytosol] + 8 L-Aspartate [cytosol] + 51 ATP [cytosol] + 4 CO2 [cytosol] + 6 Formate [cytosol] + 6 L-Glutamate [cytosol] + 16 H2O [cytosol] + 3 NAD+ [cytosol] + 17 NADPH [cytosol] + 4 Ammonium [cytosol] + 3 alpha-D-Ribose 5-phosphate [cytosol] + 3 Sulfate [cytosol] + 2 Succinyl-CoA [cytosol] + 3 Reduced thioredoxin [cytosol] → 5'-deoxyribose [cytosol] + 3 Acetate [cytosol] + 42 ADP [cytosol] + 6 2-Oxoglutarate [cytosol] + S-Adenosyl-4-methylthio-2-oxobutanoate [cytosol] + 9 AMP [cytosol] + Biotin [cytosol] + 8 CoA [cytosol] + 6 Fumarate [cytosol] + 39 H+ [cytosol] + L-Methionine [cytosol] + (2R,4S)-2-methyl-2,3,3,4-tetrahydroxytetrahydrofuran [cytosol] + 3 NADH [cytosol] + 17 NADP+ [cytosol] + 51 Phosphate [cytosol] + 9 Diphosphate [cytosol] + 2 Pyruvate [cytosol] + 2 Succinate [cytosol] + 3 Oxidized thioredoxin [cytosol] + 2 H+ [periplasm] + Methanol [periplasm] + 2 Adenine [periplasm]. LMPD_45_btn_c, no gene assigned.
- 6 3-Phospho-D-glycerate [cytosol] + 6 Acetyl-CoA [cytosol] + 8 L-Aspartate [cytosol] + 52 ATP [cytosol] + 4 CO2 [cytosol] + 6 Formate [cytosol] + 6 L-Glutamate [cytosol] + 17 H2O [cytosol] + 3 NAD+ [cytosol] + 17 NADPH [cytosol] + 4 Ammonium [cytosol] + 3 alpha-D-Ribose 5-phosphate [cytosol] + 3 Sulfate [cytosol] + 2 Succinyl-CoA [cytosol] + 3 Reduced thioredoxin [cytosol] → 5'-deoxyribose [cytosol] + 3 Acetate [cytosol] + 43 ADP [cytosol] + 6 2-Oxoglutarate [cytosol] + S-Adenosyl-4-methylthio-2-oxobutanoate [cytosol] + 9 AMP [cytosol] + Biotin [cytosol] + 8 CoA [cytosol] + 6 Fumarate [cytosol] + 40 H+ [cytosol] + L-Methionine [cytosol] + (2R,4S)-2-methyl-2,3,3,4-tetrahydroxytetrahydrofuran [cytosol] + 3 NADH [cytosol] + 17 NADP+ [cytosol] + 52 Phosphate [cytosol] + 9 Diphosphate [cytosol] + 2 Pyruvate [cytosol] + 2 Succinate [cytosol] + 3 Oxidized thioredoxin [cytosol] + 2 H+ [periplasm] + Methanol [periplasm] + 2 Adenine [periplasm]. LMPD_47_btn_c, no gene assigned.
- 3-Phospho-D-glycerate + 2 L-Aspartate + 10 ATP + CO2 + 2 Flavodoxin reduced + Formate + L-Glutamate + 2 H2O + NAD+ + NADP+ + 2 Ammonium + alpha-D-Ribose 5-phosphate → 7 ADP + 2-Oxoglutarate + 3 AMP + dATP + 2 flavodoxin semi oxidized + 2 Fumarate + 15 H+ + NADH + NADPH + 10 Phosphate + Diphosphate in the cytosol. LMPD_96_datp_c, no gene assigned.
- 3-Phospho-D-glycerate + 2 L-Aspartate + 11 ATP + CO2 + 2 Flavodoxin reduced + Formate + L-Glutamate + 2 H2O + NAD+ + NADP+ + 2 Ammonium + alpha-D-Ribose 5-phosphate → 9 ADP + 2-Oxoglutarate + 2 AMP + dATP + 2 flavodoxin semi oxidized + 2 Fumarate + 15 H+ + NADH + NADPH + 10 Phosphate + Diphosphate in the cytosol. LMPD_97_datp_c, no gene assigned.
- 3-Phospho-D-glycerate + L-Aspartate + 12 ATP + CO2 + 2 Flavodoxin reduced + Formate + L-Glutamate + 4 H2O + 2 NAD+ + NADP+ + 3 Ammonium + alpha-D-Ribose 5-phosphate → 9 ADP + 2-Oxoglutarate + 3 AMP + dGTP + 2 flavodoxin semi oxidized + Fumarate + 16 H+ + 2 NADH + NADPH + 10 Phosphate + 2 Diphosphate in the cytosol. LMPD_102_dgtp_c, no gene assigned.
- 3-Phospho-D-glycerate + L-Aspartate + 13 ATP + CO2 + 2 Flavodoxin reduced + Formate + L-Glutamate + 4 H2O + 2 NAD+ + NADP+ + 3 Ammonium + alpha-D-Ribose 5-phosphate → 11 ADP + 2-Oxoglutarate + 2 AMP + dGTP + 2 flavodoxin semi oxidized + Fumarate + 16 H+ + 2 NADH + NADPH + 10 Phosphate + 2 Diphosphate in the cytosol. LMPD_103_dgtp_c, no gene assigned.
- 3-Phospho-D-glycerate + L-Aspartate + 13 ATP + CO2 + Formate + L-Glutamate + 4 H2O + 2 NAD+ + NADP+ + 3 Ammonium + alpha-D-Ribose 5-phosphate + Reduced thioredoxin → 11 ADP + 2-Oxoglutarate + 2 AMP + dGTP + Fumarate + 16 H+ + 2 NADH + NADPH + 10 Phosphate + 2 Diphosphate + Oxidized thioredoxin in the cytosol. LMPD_104_dgtp_c, no gene assigned.
- L-Aspartate + 7 ATP + 2 Flavodoxin reduced + Formate + H+ + 2 NADPH + Ammonium + Orotate + alpha-D-Ribose 5-phosphate → 6 ADP + AMP + (S)-Dihydroorotate + dTTP + 2 flavodoxin semi oxidized + 2 H2O + 2 NADP+ + 2 Phosphate + 2 Diphosphate in the cytosol. LMPD_105_dttp_c, no gene assigned.
- L-Aspartate + 7 ATP + Formate + H+ + 2 NADPH + Ammonium + Orotate + alpha-D-Ribose 5-phosphate + Reduced thioredoxin → 6 ADP + AMP + (S)-Dihydroorotate + dTTP + 2 H2O + 2 NADP+ + 2 Phosphate + 2 Diphosphate + Oxidized thioredoxin in the cytosol. LMPD_106_dttp_c, no gene assigned.
- 2 3-Phospho-D-glycerate + 3 L-Aspartate + 23 ATP + 2 CO2 + 2 3,4-dihydroxy-2-butanone 4-phosphate + Formate + 2 L-Glutamate + 9 H2O + 3 NAD+ + NADP+ + 4 Ammonium + 2 alpha-D-Ribose 5-phosphate → 17 ADP + 2 2-Oxoglutarate + 6 AMP + FAD + 3 Fumarate + 33 H+ + 3 NADH + NADPH + 23 Phosphate + 5 Diphosphate in the cytosol. LMPD_108_fad_c, no gene assigned.
- 2 3-Phospho-D-glycerate + 3 L-Aspartate + 25 ATP + 2 CO2 + 2 3,4-dihydroxy-2-butanone 4-phosphate + Formate + 2 L-Glutamate + 9 H2O + 3 NAD+ + NADP+ + 4 Ammonium + 2 alpha-D-Ribose 5-phosphate → 21 ADP + 2 2-Oxoglutarate + 4 AMP + FAD + 3 Fumarate + 33 H+ + 3 NADH + NADPH + 23 Phosphate + 5 Diphosphate in the cytosol. LMPD_109_fad_c, no gene assigned.
- 3-Phospho-D-glycerate + 2 L-Aspartate + 10 ATP + CO2 + Formate + L-Glutamate + 3 H2O + NAD+ + NADP+ + 2 Ammonium + alpha-D-Ribose 5-phosphate → 9 ADP + 2-Oxoglutarate + 2 AMP + 2 Fumarate + 15 H+ + NADH + NADPH + 10 Phosphate + Diphosphate in the cytosol. LMPD_114_GAM_c, no gene assigned.
- 3-Phospho-D-glycerate + 2 L-Aspartate + 9 ATP + CO2 + Formate + L-Glutamate + 3 H2O + NAD+ + NADP+ + 2 Ammonium + alpha-D-Ribose 5-phosphate → 7 ADP + 2-Oxoglutarate + 3 AMP + 2 Fumarate + 15 H+ + NADH + NADPH + 10 Phosphate + Diphosphate in the cytosol. LMPD_115_GAM_c, no gene assigned.
- 3-Phospho-D-glycerate + L-Aspartate + 12 ATP + CO2 + Formate + L-Glutamate + 5 H2O + 2 NAD+ + NADP+ + 3 Ammonium + alpha-D-Ribose 5-phosphate → 9 ADP + 2-Oxoglutarate + 3 AMP + Fumarate + GTP + 16 H+ + 2 NADH + NADPH + 10 Phosphate + 2 Diphosphate in the cytosol. LMPD_122_gtp_c, no gene assigned.
- 3-Phospho-D-glycerate + L-Aspartate + 13 ATP + CO2 + Formate + L-Glutamate + 5 H2O + 2 NAD+ + NADP+ + 3 Ammonium + alpha-D-Ribose 5-phosphate → 11 ADP + 2-Oxoglutarate + 2 AMP + Fumarate + GTP + 16 H+ + 2 NADH + NADPH + 10 Phosphate + 2 Diphosphate in the cytosol. LMPD_123_gtp_c, no gene assigned.
- L-Aspartate + 4 ATP + Formate + L-Glutamate + 2 H2O + 2 NAD+ + Ammonium + alpha-D-Ribose 5-phosphate → ADP + 2-Oxoglutarate + 3 AMP + Fumarate + 8 H+ + L-Histidine + 2 NADH + 4 Phosphate + 2 Diphosphate in the cytosol. LMPD_126_his-L_c, no gene assigned.
- L-Aspartate + 5 ATP + Formate + L-Glutamate + 2 H2O + 2 NAD+ + Ammonium + alpha-D-Ribose 5-phosphate → 3 ADP + 2-Oxoglutarate + 2 AMP + Fumarate + 8 H+ + L-Histidine + 2 NADH + 4 Phosphate + 2 Diphosphate in the cytosol. LMPD_127_his-L_c, no gene assigned.
- 3-Phospho-D-glycerate + L-Aspartate + 17 ATP + CO2 + D-Erythrose 4-phosphate + Formate + 2 L-Glutamate + 8 H2O + 3 NAD+ + 2 NADPH + 4 Ammonium + 2 Phosphoenolpyruvate + alpha-D-Ribose 5-phosphate → 13 ADP + 2-Oxoglutarate + 4 AMP + Fumarate + Glycolate + 24 H+ + 5,10-Methylenetetrahydrofolate + 3 NADH + 2 NADP+ + 18 Phosphate + 4 Diphosphate + Pyruvate in the cytosol. LMPD_139_mlthf_c, no gene assigned.
- 3-Phospho-D-glycerate + L-Aspartate + 18 ATP + CO2 + D-Erythrose 4-phosphate + Formate + 2 L-Glutamate + 8 H2O + 3 NAD+ + 2 NADPH + 4 Ammonium + 2 Phosphoenolpyruvate + alpha-D-Ribose 5-phosphate → 15 ADP + 2-Oxoglutarate + 3 AMP + Fumarate + Glycolate + 24 H+ + 5,10-Methylenetetrahydrofolate + 3 NADH + 2 NADP+ + 18 Phosphate + 4 Diphosphate + Pyruvate in the cytosol. LMPD_140_mlthf_c, no gene assigned.
- 3 3-Phospho-D-glycerate + 2 Acetyl-CoA + 2 L-Aspartate + 25 ATP + CO2 + Formate + 3 L-Glutamate + 5 H2O + Molybdate + 2 NAD+ + 5 NADPH + 5 Ammonium + Orotate + 2 alpha-D-Ribose 5-phosphate + 2 Sulfate + 2 Reduced thioredoxin → 2 Acetate + 14 ADP + 3 2-Oxoglutarate + 2 L-Alanine + 11 AMP + 2 CoA + (S)-Dihydroorotate + Fumarate + 19 H+ + molybdopterin cytosine dinucleotide + 2 NADH + 5 NADP+ + 19 Phosphate + 10 Diphosphate + 2 Oxidized thioredoxin in the cytosol. LMPD_141_mococdp_c, no gene assigned.
- 3 3-Phospho-D-glycerate + 2 Acetyl-CoA + 2 L-Aspartate + 27 ATP + CO2 + Formate + 3 L-Glutamate + 7 H2O + Molybdate + 2 NAD+ + 5 NADPH + 5 Ammonium + Orotate + 2 alpha-D-Ribose 5-phosphate + 2 Sulfate + 2 Reduced thioredoxin → 2 Acetate + 16 ADP + 3 2-Oxoglutarate + 2 L-Alanine + 11 AMP + 2 CoA + (S)-Dihydroorotate + Fumarate + 21 H+ + molybdopterin cytosine dinucleotide + 2 NADH + 5 NADP+ + 21 Phosphate + 10 Diphosphate + 2 Oxidized thioredoxin in the cytosol. LMPD_142_mococdp_c, no gene assigned.
- 3 3-Phospho-D-glycerate + 2 Acetyl-CoA + 2 L-Aspartate + 28 ATP + CO2 + Formate + 3 L-Glutamate + 5 H2O + Molybdate + 2 NAD+ + 5 NADPH + 5 Ammonium + Orotate + 2 alpha-D-Ribose 5-phosphate + 2 Sulfate + 2 Reduced thioredoxin → 2 Acetate + 20 ADP + 3 2-Oxoglutarate + 2 L-Alanine + 8 AMP + 2 CoA + (S)-Dihydroorotate + Fumarate + 19 H+ + molybdopterin cytosine dinucleotide + 2 NADH + 5 NADP+ + 19 Phosphate + 10 Diphosphate + 2 Oxidized thioredoxin in the cytosol. LMPD_143_mococdp_c, no gene assigned.